Phenylalanine, tyrosine and tryptophan biosynthesis in an organism or community that the file does not name
Subsystem of PS_utrecht_gapfilled_RCH2-glucose (NJPBioInfoProjects/bf768_final_project_psimiae_database), a genome-scale metabolic model of an organism or community that the file does not name. It holds 8 reactions.
The model file names no subsystems; reactions are grouped by the subsystem or pathway that their identifiers have in BiGG, VMH, KEGG or MetaCyc, so a group may be only a fragment of its pathway.

1. chorismate pyruvate-lyase (amino-accepting; anthranilate-forming), EC 4.1.3.27
   Chorismate + NH3 => H2O + Pyruvate + Anthranilate + H+  (cytosol)

2. N-(5-Phospho-D-ribosyl)anthranilate:pyrophosphate phosphoribosyl-transferase, EC 2.4.2.18
   Anthranilate + PRPP => PPi + N-5-phosphoribosyl-anthranilate + H+  (cytosol)

3. N-(5-Phospho-beta-D-ribosyl)anthranilate ketol-isomerase, EC 5.3.1.24
   N-5-phosphoribosyl-anthranilate => 1-(2-carboxyphenylamino)-1-deoxyribulose 5-phosphate  (cytosol)

4. 1-(2-Carboxyphenylamino)-1-deoxy-D-ribulose-5-phosphate carboxy-lyase(cyclizing), EC 4.1.1.48
   H+ + 1-(2-carboxyphenylamino)-1-deoxyribulose 5-phosphate => CO2 + H2O + Indoleglycerol phosphate  (cytosol)

5. (1S,2R)-1-C-(indol-3-yl)glycerol 3-phosphate D-glyceraldehyde-3-phosphate-lyase, EC 4.1.2.8, 4.2.1.20
   Indoleglycerol phosphate => indol + Glyceraldehyde3-phosphate  (cytosol)

6. Chorismate pyruvatemutase, EC 5.4.99.5
   Chorismate => Prephenate  (cytosol)

7. prephenate hydro-lyase (decarboxylating; phenylpyruvate-forming), EC 4.2.1.91, 4.2.1.51
   H+ + Prephenate => Phenylpyruvate + CO2 + H2O  (cytosol)

8. Prephenate:NADP+ oxidoreductase(decarboxylating), EC 1.3.1.13
   NADP + Prephenate => NADPH + p-hydroxyphenylpyruvate + CO2  (cytosol)